Pathway: Tryptophan metabolism - Staphylococcus aureus subsp. aureus ST228/18583 (MRSA)
KEGG pathway sauy00380
Organism: Staphylococcus aureus subsp. aureus ST228/18583 (MRSA) (Prokaryotes > Bacteria > Bacilli > Staphylococcus)
The steps and any description are KEGG's general ones. This genome's genes are matched to them by orthology.
Class: Metabolism > Amino acid metabolism

Reactions
3-Hydroxyanthranilate => Cinnavalininate. 2 3-Hydroxyanthranilate + 4 Oxygen <=> Cinnavalininate + 2 Superoxide + 2 Hydrogen peroxide + 2 H+ (R02670, EC 1.11.1.6). Catalysed by catalase: katA (SAI8T7_1009600).
Indole-3-acetaldehyde => Indole-3-acetate. Indole-3-acetaldehyde + NAD+ + H2O <=> Indole-3-acetate + NADH + H+ (R02678, EC 1.2.1.3). Catalysed by aldehyde dehydrogenase (NAD+): SAI8T7_1001200, SAI8T7_1015620.
2-Oxoadipate => Glutaryl-CoA. 2-Oxoadipate + CoA + NAD+ <=> Glutaryl-CoA + CO2 + NADH + H+ (R01933, EC 1.2.1.-). Catalysed by dihydrolipoyl dehydrogenase: pdhD (SAI8T7_1007800), SAI8T7_1011050; 2-oxoglutarate dehydrogenase E2 component (dihydrolipoamide succinyltransferase): odhB (SAI8T7_1010210).
Glutaryl-CoA => Crotonoyl-CoA. Glutaryl-CoA + Electron-transferring flavoprotein <=> Crotonoyl-CoA + Reduced electron-transferring flavoprotein + CO2 (R02488, EC 1.3.8.6). Catalysed by glutaryl-CoA dehydrogenase: SAI8T7_1001780.
Acetoacetyl-CoA => Acetyl-CoA. 2 Acetyl-CoA <=> CoA + Acetoacetyl-CoA (R00238, EC 2.3.1.9). Catalysed by acetyl-CoA C-acetyltransferase: SAI8T7_1002720, SAI8T7_1004460.
5-Hydroxyindoleacetaldehyde => 5-Hydroxyindoleacetate. 5-Hydroxyindoleacetaldehyde + NAD+ + H2O <=> 5-Hydroxyindoleacetate + H+ + NADH (R04903, EC 1.2.1.3). Catalysed by aldehyde dehydrogenase (NAD+): SAI8T7_1001200, SAI8T7_1015620.

Compounds on the reference map, across all species
Acetyl-CoA; L-Tryptophan; Anthranilate; 2-Oxoadipate; L-Kynurenine; Indolepyruvate; Acetoacetyl-CoA; Tryptamine; Indole; Glutaryl-CoA; 3-Hydroxyanthranilate; Indole-3-acetaldehyde; 5-Hydroxy-L-tryptophan; Serotonin; Crotonoyl-CoA; Indole-3-acetate; Indole-3-ethanol; N-Acetylserotonin; 7,8-Dihydroxykynurenate; (S)-3-Hydroxybutanoyl-CoA; 7,8-Dihydro-7,8-dihydroxykynurenate; 4-(2-Aminophenyl)-2,4-dioxobutanoate; Melatonin; 4-Hydroxy-2-quinolinecarboxylic acid; 2-Aminophenol; 2-Aminophenoxazin-3-one; N-Acetylisatin; 2-Aminomuconate; N-Acetylindoxyl; Xanthurenic acid; (Indol-3-yl)acetamide; L-Formylkynurenine; 2,3-Dihydroxyindole; Indole-3-acetaldehyde oxime; 3-Indoleacetonitrile; 3-Hydroxy-L-kynurenine; (Indol-3-yl)glycolaldehyde; gamma-Oxalocrotonate; 2-Formylaminobenzaldehyde; Quinolinate; 2-Aminomuconate semialdehyde; 2-Amino-3-carboxymuconate semialdehyde; 5-Hydroxyindoleacetaldehyde; 5-Hydroxyindoleacetate; 3-Hydroxykynurenamine; 4,8-Dihydroxyquinoline; 5-Hydroxykynurenamine; 4,6-Dihydroxyquinoline; Cinnavalininate; 5-(3'-Carboxy-3'-oxopropenyl)-4,6-dihydroxypicolinate; Formyl-N-acetyl-5-methoxykynurenamine; 6-Hydroxymelatonin; 3-Methylindolepyruvate; 4-(2-Amino-3-hydroxyphenyl)-2,4-dioxobutanoate; 5-Hydroxyindolepyruvate; Formyl-5-hydroxykynurenamine; 5-Hydroxy-N-formylkynurenine; 5-Hydroxykynurenine; 4-(2-Amino-5-hydroxyphenyl)-2,4-dioxobutanoate; Formylanthranilate; 5-(2'-Formylethyl)-4,6-dihydroxypicolinate; 5-(2'-Carboxyethyl)-4,6-dihydroxypicolinate; 5-(3'-Carboxy-3'-oxopropyl)-4,6-dihydroxypicolinate; Indoxyl; 5-Methoxytryptamine; 5-Methoxyindoleacetate; 6-Hydroxykynurenate; 8-Methoxykynurenate; 3-Methoxyanthranilate; 5-Hydroxyindoleacetylglycine; 3-Methyldioxyindole; 2-Formaminobenzoylacetate; Glucobrassicin; N-Methylserotonin; N-Methyltryptamine; Skatole; Picolinic acid; Indolylmethylthiohydroximate; Indolylmethyl-desulfoglucosinolate; S-(Indolylmethylthiohydroximoyl)-L-cysteine; N-Hydroxyl-tryptamine; (R)-(Indol-3-yl)lactate; 2-Oxoindole-3-acetate

Related pathways
Glycolysis / Gluconeogenesis; Benzoate degradation; Phenylalanine, tyrosine and tryptophan biosynthesis; Nicotinate and nicotinamide metabolism
